One subsystem of 2014_09_30_DEAD (marichards/methanococcus), a genome-scale metabolic model of an organism or community that the file does not name: 13 reactions and 14 genes.
The model file names no subsystems; reactions are grouped by the subsystem or pathway that their identifiers have in BiGG, VMH, KEGG or MetaCyc, so a group may be only a fragment of its pathway.

1. 2-Phospho-D-glycerate hydro-lyase, EC 4.2.1.11
   2-Phospho-D-glycerate ⇌ H2O + Phosphoenolpyruvate  (cytosol)
   Genes: mmp0396

2. ATP:pyruvate O2-phosphotransferase, EC 2.7.1.40
   ATP + Pyruvate ⇌ ADP + Phosphoenolpyruvate  (cytosol)
   Genes: mmp1605

3. pyruvate:thiamin diphosphate acetaldehydetransferase, EC 1.2.4.1, 2.2.1.6, 4.1.1.1
   H + Pyruvate + TPP → CO2 + 2-Hydroxyethyl-ThPP  (cytosol)
   Genes: mmp0651 and mmp0650

4. Acetate:CoA ligase (AMP-forming), EC 6.2.1.1
   H + CoA + Acetate + ATP → Acetyl-CoA + PPi + AMP  (cytosol)
   Genes: mmp0148

5. 2-Phospho-D-glycerate 2,3-phosphomutase, EC 5.4.2.1, 5.4.2.4
   2-Phospho-D-glycerate ⇌ 3-Phosphoglycerate  (cytosol)
   Genes: mmp0598 or mmp1439 or mmp0112

6. D-glyceraldehyde-3-phosphate:ferredoxin oxidoreductase, EC 1.2.7.6
   H2O + Glyceraldehyde3-phosphate + Oxidizedferredoxin ⇌ 3 H + 3-Phosphoglycerate + Reducedferredoxin  (cytosol)
   Genes: mmp0945

7. ATP:3-phospho-D-glycerate 1-phosphotransferase, EC 2.7.2.3
   H + ATP + 3-Phosphoglycerate ⇌ ADP + 1_3-Bisphospho-D-glycerate  (cytosol)
   Genes: mmp1532

8. D-Glyceraldehyde-3-phosphate:NADP+ oxidoreductase(phosphorylating), EC 1.2.1.12, 1.2.1.13, 1.2.1.59
   NADPH + 1_3-Bisphospho-D-glycerate → NADP + Phosphate + Glyceraldehyde3-phosphate  (cytosol)
   Genes: mmp0325

9. D-Glyceraldehyde-3-phosphate:NAD+ oxidoreductase(phosphorylating), EC 1.2.1.12, 1.2.1.13, 1.2.1.59
   NADP + Phosphate + Glyceraldehyde3-phosphate ⇌ NADPH + 1_3-Bisphospho-D-glycerate  (cytosol)
   Genes: mmp0325

10. D-Glyceraldehyde-3-phosphate ketol-isomerase, EC 5.3.1.1
   Glyceraldehyde3-phosphate ⇌ Glycerone-phosphate  (cytosol)
   Genes: mmp0687

11. alpha-D-Glucose 6-phosphate ketol-isomerase, EC 5.1.3.15, 5.3.1.9
   D-glucose-6-phosphate ⇌ beta-D-Glucose_6-phosphate  (cytosol)
   Genes: mmp1295

12. beta-D-Glucose 6-phosphate ketol-isomerase, EC 5.3.1.9
   beta-D-Glucose_6-phosphate ⇌ D-fructose-6-phosphate  (cytosol)
   Genes: mmp1295

13. Acetate:CoA ligase (ADP-forming), EC 6.2.1.13
   CoA + Acetate + ATP → Acetyl-CoA + Phosphate + ADP  (cytosol)
   Genes: mmp0253

Genes: mmp0396, mmp0945, mmp1295, mmp0325, mmp0651, mmp0650, mmp0148, mmp0598, mmp1439, mmp0112, mmp1605, mmp1532, mmp0687, mmp0253

Subsystem: Glycolysis / Gluconeogenesis